Ubiquinone and other terpenoid-quinone biosynthesis in an organism or community that the file does not name
Subsystem of PST_pao1_temp_biomass_v3 (gregmedlock/psy_recon), a genome-scale metabolic model of an organism or community that the file does not name. It holds 5 reactions and 5 genes.
The model file names no subsystems; reactions are grouped by the subsystem or pathway that their identifiers have in BiGG, VMH, KEGG or MetaCyc, so a group may be only a fragment of its pathway.

1. L-Tyrosine:2-oxoglutarate aminotransferase, EC 2.6.1.1, 2.6.1.5, 2.6.1.57
   2-Oxoglutarate + L-Tyrosine ⇌ L-Glutamate + p-hydroxyphenylpyruvate  (cytosol)
   Genes: PSPTO_2163

2. chorismate pyruvate-lyase (4-hydroxybenzoate-forming), EC 4.1.3.40
   Chorismate → Pyruvate + 4-Hydroxybenzoate  (cytosol)
   Genes: PSPTO_5475

3. all-trans-octaprenyl-diphosphate:4-hydroxybenzoate 3-octaprenyltransferase, EC 2.5.1.-, 2.5.1.39
   4-Hydroxybenzoate + Farnesylfarnesylgeraniol → PPi + H+ + 3-Octaprenyl-4-hydroxybenzoate  (cytosol)
   Genes: PSPTO_5476

4. solanesyl-diphosphate:4-hydroxybenzoate nonaprenyltransferase, EC 2.5.1.39
   4-Hydroxybenzoate + Solanesyl diphosphate ⇌ PPi + H+ + Nonaprenyl-4-hydroxybenzoate  (cytosol)
   Genes: PSPTO_5476

5. O-Succinylbenzoate:CoA ligase (AMP-forming), EC 6.2.1.26
   ATP + CoA + Succinylbenzoate → PPi + AMP + H+ + Succinylbenzoyl-CoA  (cytosol)
   Genes: PSPTO_4097 or PSPTO_4098

Genes: PSPTO_2163, PSPTO_5475, PSPTO_4097, PSPTO_4098, PSPTO_5476